One subsystem of 199.901 (emmamglass/Bacterial_Pathogens_GENRE_Database), a genome-scale metabolic model of Campylobacter concisus: 17 reactions and 15 genes.
The model file names no subsystems; reactions are grouped by the subsystem or pathway that their identifiers have in BiGG, VMH, KEGG or MetaCyc, so a group may be only a fragment of its pathway.
The model names genes by KEGG entries, such as cure:CUREO_1642. These are probably homologs, not this organism's own genes.

- H2O + GTP -> 8-amino-2,12,12-trihydroxy-4,4a,5a,6,9,10,11,11a,12,12a-decahydro-[1,3,2]dioxaphosphinino[4',5':5,6]pyrano[3,2-g]pteridine 2-oxide + PPi + H+ in the cytosol. Molybdenum Cofactor Biosynthesis Protein 1 (EC 4.1.99.18), encoded by cure:CUREO_1642 or cco:CCC13826_1156 or cpaf:C6V80_03215 or kpf:IX53_07180.
- H2O + GTP -> Formamidopyrimidine nucleoside triphosphate + H+ in the cytosol. Gtp 8,9-Hydrolase (EC 3.5.4.16), encoded by cco:CCC13826_1778 or cco:CCC13826_1438 or wsu:WS2117.
- H2O + Formamidopyrimidine nucleoside triphosphate <-> 2,5-Diaminopyrimidine nucleoside triphosphate + Formate + H+ in the cytosol. Formamidopyrimidine Nucleoside Triphosphate Amidohydrolase (EC 3.5.4.16), encoded by cco:CCC13826_1778 or cco:CCC13826_1438 or wsu:WS2117.
- 2,5-Diaminopyrimidine nucleoside triphosphate <-> 2,5-Diamino-6-(5'-triphosphoryl-3',4'-trihydroxy-2'-oxopentyl)- amino-4-oxopyrimidine in the cytosol. 2,5-Diaminopyrimidine Nucleoside Triphosphate Mutase (EC 3.5.4.16), encoded by cco:CCC13826_1778 or cco:CCC13826_1438 or wsu:WS2117.
- 2,5-Diamino-6-(5'-triphosphoryl-3',4'-trihydroxy-2'-oxopentyl)- amino-4-oxopyrimidine -> H2O + 7,8-Dihydroneopterin 3'-triphosphate in the cytosol. 2-Amino-4-Hydroxy-6-(Erythro-1,2,3-Trihydroxypropyl) Dihydropteridine Triphosphate Hydrolase (EC 3.5.4.16), encoded by cco:CCC13826_1778 or cco:CCC13826_1438 or wsu:WS2117.
- 7,8-Dihydroneopterin 3'-triphosphate + 3 H2O -> Dihydroneopterin + 3 Phosphate + 2 H+ in the cytosol. 2-Amino-4-Hydroxy-6-(Erythro-1,2,3-Trihydroxypropyl) Dihydropteridine Triphosphate Phosphohydrolase (Alkaline Optimum) (EC 3.1.3.1), encoded by llm:llmg_1854.
- Dihydroneopterin <-> Glycolaldehyde + 6-hydroxymethyl dihydropterin in the cytosol. Dihydroneopterin Aldolase (EC 4.1.2.25), encoded by cco:CCC13826_0981.
- 6-hydroxymethyl dihydropterin + ABEE <-> H2O + Dihydropteroate in the cytosol. 2-Amino-4-hydroxy-6-hydroxymethyl-7,8-dihydropteridine:4- (EC 2.5.1.15), encoded by cco:CCC13826_2021.
- ATP + L-Glutamate + Dihydropteroate -> Dihydrofolate + ADP + Phosphate + H+ in the cytosol. 7,8-dihydrofolate synthetase (EC 6.3.2.12, 6.3.2.17), encoded by cco:CCC13826_0077.
- ATP + 6-hydroxymethyl dihydropterin <-> AMP + 2 H+ + 2-Amino-4-hydroxy-6-hydroxymethyl-7-8-dihydropteridinediphosphate in the cytosol. 2-amino-4-hydroxy-6-hydroxymethyldihydropteridine diphosphokinase (EC 2.7.6.3), encoded by cco:CCC13826_0368.
- ABEE + 2-Amino-4-hydroxy-6-hydroxymethyl-7-8-dihydropteridinediphosphate -> Dihydropteroate + PPi in the cytosol. (2-amino-4-hydroxy-7,8-dihydropteridin-6-yl)methyl-diphosphate:4-aminobenzoate 2-amino-4-hydroxydihydropteridine-6-methenyltransferase (EC 2.5.1.15), encoded by cco:CCC13826_2021.
- 7,8-Dihydroneopterin 3'-triphosphate <-> Triphosphate + 6-Pyruvoyltetrahydropterin in the cytosol. 2-Amino-4-Hydroxy-6-(Erythro-1,2,3-Trihydroxypropyl) Dihydropteridine Triphosphate Lyase (EC 4.2.3.12), encoded by cco:CCC13826_1154.
- H2O + 7,8-Dihydroneopterin 3'-triphosphate <-> 2-amino-4-oxo-3,4,5,6,7,8-hexahydropteridine-6-carboxylate + H+ + Acetaldehyde + Triphosphate in the cytosol. 7,8-Dihydroneopterin 3'-Triphosphate Acetaldehyde-Lyase (6-Carboxy-5,6,7,8-Tetrahydropterin And Triphosphate-Forming) (EC 4.1.2.50), encoded by cco:CCC13826_1154.
- 2-amino-4-oxo-4,7-dihydro-3H-pyrrolo[2,3-d]pyrimidine-5-carboxylate + ATP + NH3 -> 7-Cyano-7-deazaguanine + H2O + ADP + Phosphate + H+ in the cytosol. 7-carboxy-7-carbaguanine:ammonia ligase (ADP-forming) (EC 6.3.4.20), encoded by cco:CCC13826_1538.
- Base Q + 2 NADP <-> 7-Cyano-7-deazaguanine + 2 NADPH + 3 H+ in the cytosol. 7-Aminomethyl-7-Carbaguanine:Nadp+ Oxidoreductase (EC 1.7.1.13), encoded by cco:CCC13826_1849.
- ATP + L-Glutamate + Tetrahydrofolate <-> THF-L-glutamate + ADP + Phosphate + H+ in the cytosol. Folylpolyglutamate synthase (EC 6.3.2.17), encoded by cco:CCC13826_0077.
- ATP + L-Glutamate <-> ADP + Phosphate + THF-L-glutamate in the cytosol. Tetrahydrofolyl-[Glu](n):L-glutamate gamma-ligase (ADP-forming) (EC 6.3.2.17), encoded by cco:CCC13826_0077.

Subsystem: Folate biosynthesis